Purine metabolism in Lactiplantibacillus plantarum
Subsystem of Lactobacillus plantarum strain FlyG7.1.6 (Tjmoutinho/Lactobacillus), a genome-scale metabolic model of Lactiplantibacillus plantarum. It holds 46 reactions and 42 genes.
The model file names no subsystems; reactions are grouped by the subsystem or pathway that their identifiers have in BiGG, VMH, KEGG or MetaCyc, so a group may be only a fragment of its pathway.

1. ATP phosphohydrolase (protein-secreting), EC 3.6.1.15, 3.6.1.3, 3.6.1.5
   H2O + ATP -> ADP + Phosphate + H+  (cytosol)
   Genes: 1590_._618_._peg_._1261 or 1590_._618_._peg_._2920

2. ATP:adenylylsulfate 3'-phosphotransferase, EC 2.7.1.25
   ATP + APS <-> ADP + 3-phosphoadenylylsulfate + H+  (cytosol)
   Genes: 1590_._618_._peg_._3384

3. guanosine-3',5'-bis(diphosphate) 3'-diphosphohydrolase, EC 3.1.7.2
   H2O + Guanosine 3',5'-bis(diphosphate) -> PPi + GDP  (cytosol)
   Genes: 1590_._618_._peg_._2282

4. ATP:AMP phosphotransferase, EC 2.7.4.3
   ATP + AMP + H+ <-> 2 ADP  (cytosol)
   Genes: 1590_._618_._peg_._1176

5. 2'-Deoxyguanosine 5'-triphosphate:oxydized-thioredoxin 2'-oxidoreductase, EC 1.17.4.2
   GTP + trdrd -> H2O + dGTP + trdox  (cytosol)
   Genes: 1590_._618_._peg_._3062

6. ATP:dGDP phosphotransferase, EC 2.7.4.6
   ATP + dGDP <-> ADP + dGTP  (cytosol)
   Genes: 1590_._618_._peg_._1565

7. ATP:deoxyguanosine 5'-phosphotransferase, EC 2.7.1.113
   ATP + Deoxyguanosine <-> ADP + H+ + dGMP  (cytosol)
   Genes: ((1590_._618_._peg_._2400 or 1590_._618_._peg_._3349) and (1590_._618_._peg_._2400 or 1590_._618_._peg_._3349)) or (1590_._618_._peg_._2400 or 1590_._618_._peg_._3349)

8. ATP:(d)GMP phosphotransferase, EC 2.7.4.12, 2.7.4.8
   ATP + H+ + dGMP <-> ADP + dGDP  (cytosol)
   Genes: 1590_._618_._peg_._115 or 1590_._618_._peg_._115

9. Adenosine ribohydrolase, EC 3.2.2.1, 3.2.2.7, 3.2.2.8
   H2O + Adenosine <-> D-Ribose + Adenine  (cytosol)
   Genes: 1590_._618_._peg_._2444

10. Xanthosine ribohydrolase, EC 3.2.2.1, 3.2.2.8
   H2O + Xanthosine <-> D-Ribose + XAN  (cytosol)
   Genes: 1590_._618_._peg_._2444

11. Inosine ribohydrolase, EC 3.2.2.1, 3.2.2.2, 3.2.2.8
   H2O + Inosine <-> D-Ribose + HYXN  (cytosol)
   Genes: 1590_._618_._peg_._2444

12. Guanosine ribohydrolase, EC 3.2.2.1, 3.2.2.8
   H2O + Guanosine <-> D-Ribose + Guanine  (cytosol)
   Genes: 1590_._618_._peg_._2444

13. GMP:diphosphate 5-phospho-alpha-D-ribosyltransferase, EC 2.4.2.22, 2.4.2.7, 2.4.2.8
   PRPP + Guanine -> PPi + H+ + GMP  (cytosol)
   Genes: 1590_._618_._peg_._2101

14. inosine-5'-phosphate:NADP+ oxidoreductase (aminating), EC 1.6.6.8, 1.7.1.7
   NADPH + 2 H+ + GMP -> NADP + NH3 + IMP  (cytosol)
   Genes: 1590_._618_._peg_._727

15. IMP:L-aspartate ligase (GDP-forming), EC 6.3.4.4
   GTP + L-Aspartate + IMP -> Phosphate + GDP + 2 H+ + Adenylosuccinate  (cytosol)
   Genes: 1590_._618_._peg_._726

16. N6-(1,2-dicarboxyethyl)AMP AMP-lyase (fumarate-forming), EC 4.3.2.2
   Adenylosuccinate <-> AMP + Fumarate  (cytosol)
   Genes: 1590_._618_._peg_._725 or 1590_._618_._peg_._725

17. 1-(5'-Phosphoribosyl)-5-amino-4-(N-succinocarboxamide)-imidazole AMP-lyase, EC 4.3.2.2
   SAICAR <-> H+ + Fumarate + AICAR  (cytosol)
   Genes: 1590_._618_._peg_._725 or 1590_._618_._peg_._725

18. 10-Formyltetrahydrofolate:5'-phosphoribosyl-5-amino-4-imidazolecarboxamide formyltransferase, EC 2.1.2.3
   10-Formyltetrahydrofolate + AICAR <-> Tetrahydrofolate + FAICAR  (cytosol)
   Genes: 1590_._618_._peg_._2605 and 1590_._618_._peg_._2605

19. 10-Formyltetrahydrofolate:5'-phosphoribosylglycinamide formyltransferase, EC 2.1.2.2
   10-Formyltetrahydrofolate + GAR <-> H+ + Tetrahydrofolate + N-Formyl-GAR  (cytosol)
   Genes: 1590_._618_._peg_._2606 or 1590_._618_._peg_._2606

20. 5'-Phosphoribosylformylglycinamide:L-glutamine amido-ligase (ADP-forming), EC 6.3.5.3
   H2O + ATP + L-Glutamine + N-Formyl-GAR -> ADP + Phosphate + L-Glutamate + H+ + 5'-Phosphoribosylformylglycinamidine  (cytosol)
   Genes: 1590_._618_._peg_._2610 and 1590_._618_._peg_._2611 and 1590_._618_._peg_._2612

21. 2-(Formamido)-N1-(5-phosphoribosyl)acetamidine cyclo-ligase (ADP-forming), EC 6.3.3.1
   ATP + 5'-Phosphoribosylformylglycinamidine <-> ADP + Phosphate + H+ + AIR  (cytosol)
   Genes: 1590_._618_._peg_._2607 or 1590_._618_._peg_._2607

22. IMP 1,2-hydrolase (decyclizing), EC 2.1.2.3, 3.5.4.10
   H2O + IMP <-> FAICAR  (cytosol)
   Genes: 1590_._618_._peg_._2605 and 1590_._618_._peg_._2605

23. IMP:NAD+ oxidoreductase, EC 1.1.1.205
   H2O + NAD + IMP <-> NADH + H+ + XMP  (cytosol)
   Genes: 1590_._618_._peg_._661

24. ATP:GMP phosphotransferase, EC 2.7.4.8
   ATP + H+ + GMP <-> ADP + GDP  (cytosol)
   Genes: 1590_._618_._peg_._115 or 1590_._618_._peg_._115

25. IMP:diphosphate phospho-D-ribosyltransferase, EC 2.4.2.8
   PRPP + HYXN -> PPi + H+ + IMP  (cytosol)
   Genes: 1590_._618_._peg_._2101

26. XMP:pyrophosphate phosphoribosyltransferase, EC 2.4.2.22, 2.4.2.8
   PRPP + XAN -> PPi + H+ + XMP  (cytosol)
   Genes: 1590_._618_._peg_._2101 or 1590_._618_._peg_._496

27. Adenine aminohydrolase, EC 3.5.4.2
   H2O + H+ + Adenine -> NH3 + HYXN  (cytosol)
   Genes: 1590_._618_._peg_._2379 or 1590_._618_._peg_._2380

28. AMP:diphosphate phospho-D-ribosyltransferase, EC 2.4.2.7, 2.4.2.8
   PRPP + Adenine -> PPi + AMP + H+  (cytosol)
   Genes: 1590_._618_._peg_._1128 or 1590_._618_._peg_._3313

29. 5-phosphoribosylamine:diphosphate phospho-alpha-D-ribosyltransferase (glutamate-amidating), EC 2.4.2.14
   H2O + L-Glutamine + PRPP -> PPi + L-Glutamate + H+ + 5-Phosphoribosylamine  (cytosol)
   Genes: (1590_._618_._peg_._2608 or 1590_._618_._peg_._2609) or 1590_._618_._peg_._156

30. 5-Phospho-D-ribosylamine:glycine ligase (ADP-forming), EC 6.3.4.13
   ATP + Glycine + 5-Phosphoribosylamine -> ADP + Phosphate + H+ + GAR  (cytosol)
   Genes: 1590_._618_._peg_._2604

31. ATP:GDP phosphotransferase, EC 2.7.4.6
   ATP + GDP <-> ADP + GTP  (cytosol)
   Genes: 1590_._618_._peg_._1565

32. 1-(5-Phosphoribosyl)-5-amino-4-carboxyimidazole:L-aspartate ligase (ADP-forming), EC 6.3.2.6
   ATP + L-Aspartate + 5'-Phosphoribosyl-4-carboxy-5-aminoimidazole -> ADP + Phosphate + H+ + SAICAR  (cytosol)
   Genes: 1590_._618_._peg_._2613 or 1590_._618_._peg_._2607

33. ATP:IDP phosphotransferase, EC 2.7.4.6
   ATP + IDP <-> ADP + ITP  (cytosol)
   Genes: 1590_._618_._peg_._1565

34. ADPribose ribophosphohydrolase, EC 3.6.1.-, 3.6.1.13, 3.6.1.21
   H2O + ADPribose -> AMP + 2 H+ + ribose-5-phosphate  (cytosol)
   Genes: 1590_._618_._peg_._1724

35. ATP:deoxyadenosine 5'-phosphotransferase, EC 2.7.1.76
   ATP + Deoxyadenosine <-> ADP + H+ + dAMP  (cytosol)
   Genes: (1590_._618_._peg_._2400 or 1590_._618_._peg_._3349) and (1590_._618_._peg_._2400 or 1590_._618_._peg_._3349)

36. ATP:dAMP phosphotransferase, EC 2.7.4.11, 2.7.4.3
   ATP + H+ + dAMP <-> ADP + dADP  (cytosol)
   Genes: 1590_._618_._peg_._1176

37. ATP:dADP phosphotransferase, EC 2.7.4.6
   ATP + dADP <-> ADP + dATP  (cytosol)
   Genes: 1590_._618_._peg_._1565

38. 2'-Deoxyadenosine 5'-diphosphate:oxidized-thioredoxin 2'-oxidoreductase, EC 1.17.4.1
   ADP + trdrd -> H2O + dADP + trdox  (cytosol)
   Genes: (1590_._618_._peg_._937 or 1590_._618_._peg_._938) and 1590_._618_._peg_._2565 and 1590_._618_._peg_._936

39. ATP:GTP 3'-diphosphotransferase, EC 2.7.6.5
   ATP + GTP <-> AMP + 2 H+ + Guanosine 5'-triphosphate,3'-diphosphate  (cytosol)
   Genes: 1590_._618_._peg_._2282 or (1590_._618_._peg_._1525 or 1590_._618_._peg_._1758)

40. 2',3'-Cyclic AMP 3'-nucleotidohydrolase, EC 3.1.4.16
   H2O + 2',3'-Cyclic AMP -> H+ + 3'-AMP  (cytosol)
   Genes: 1590_._618_._peg_._2029

41. 2',3'-Cyclic GMP 3'-nucleotidohydrolase, EC 3.1.4.16
   H2O + 2',3'-Cyclic GMP -> H+ + Gp  (cytosol)
   Genes: 1590_._618_._peg_._2029

42. ATP:adenosine 5'-phosphotransferase, EC 2.7.1.20, 2.7.1.74
   ATP + Adenosine <-> ADP + AMP + H+  (cytosol)
   Genes: 1590_._618_._peg_._17

43. 2'-Deoxyguanosine 5'-diphosphate:oxidized-thioredoxin 2'-oxidoreductase, EC 1.17.4.1
   GDP + trdrd -> H2O + dGDP + trdox  (cytosol)
   Genes: (1590_._618_._peg_._937 or 1590_._618_._peg_._938) and 1590_._618_._peg_._2565 and 1590_._618_._peg_._936

44. 5-Hydroxyisourate amidohydrolase, EC 3.5.2.17
   H2O + 5-Hydroxyisourate -> H+ + 5-Hydroxy-2-oxo-4-ureido-2,5-dihydro-1H-imidazole-5-carboxylate  (cytosol)
   Genes: 1590_._618_._peg_._2590

45. rxn04457
   5-Hydroxy-2-oxo-4-ureido-2,5-dihydro-1H-imidazole-5-carboxylate -> CO2 + (R)-Allantoin  (cytosol)

46. 2'-Deoxyadenosine 5'-triphosphate:oxydized-thioredoxin 2'-oxidoreductase, EC 1.17.4.2
   ATP + trdrd -> H2O + dATP + trdox  (cytosol)
   Genes: 1590_._618_._peg_._3062

Genes: 1590_._618_._peg_._2101, 1590_._618_._peg_._1261, 1590_._618_._peg_._2920, 1590_._618_._peg_._725, 1590_._618_._peg_._3384, 1590_._618_._peg_._2282, 1590_._618_._peg_._727, 1590_._618_._peg_._1176, 1590_._618_._peg_._2379, 1590_._618_._peg_._2380, 1590_._618_._peg_._3062, 1590_._618_._peg_._2400, 1590_._618_._peg_._3349, 1590_._618_._peg_._2444, 1590_._618_._peg_._1128, 1590_._618_._peg_._3313, 1590_._618_._peg_._2608, 1590_._618_._peg_._2609, 1590_._618_._peg_._156, 1590_._618_._peg_._1565, 1590_._618_._peg_._726, 1590_._618_._peg_._115, 1590_._618_._peg_._2613, 1590_._618_._peg_._2607, 1590_._618_._peg_._496, 1590_._618_._peg_._2605, 1590_._618_._peg_._1724, 1590_._618_._peg_._2604, 1590_._618_._peg_._937, 1590_._618_._peg_._938, 1590_._618_._peg_._2565, 1590_._618_._peg_._936, 1590_._618_._peg_._1525, 1590_._618_._peg_._1758, 1590_._618_._peg_._2029, 1590_._618_._peg_._661, 1590_._618_._peg_._2610, 1590_._618_._peg_._2611, 1590_._618_._peg_._2612, 1590_._618_._peg_._17, 1590_._618_._peg_._2590, 1590_._618_._peg_._2606